Reactions with no subsystem in Ligilactobacillus ruminis (part 2 of 3)
Subsystem of Lactobacillus ruminis strain PEL65 (Tjmoutinho/Lactobacillus), a genome-scale metabolic model of Ligilactobacillus ruminis. It holds 349 reactions and 193 genes.

- ATP + Guanidinoethyl methyl phosphate ⇌ ADP + H+ + N'-Phosphoguanidinoethyl methyl phosphate in the cytosol. ATP:guanidinoethyyl-methyl-phosphate phosphotransferase (EC 2.7.3.7), encoded by 1623_._14_._peg_._1989.
- ATP + H+ + ribose-5-phosphate ⇌ ADP + Ribose 1,5-bisphosphate in the cytosol. ATP:D-ribose-5-phosphate 1-phosphotransferase (EC 2.7.1.18), encoded by 1623_._14_._peg_._1886.
- H2O + 1-Acyl-sn-glycero-3-phosphoethanolamine hexadec-9-enoyl ⇌ H+ + Glycerophosphoethanolamine + hexadecenoate in the cytosol. Lysophospholipase L1 (2-acylglycerophosphoethanolamine, n-C16:1) (periplasm) (EC 3.1.1.5), encoded by 1623_._14_._peg_._1816.
- H2O + 2-Acyl-sn-glycero-3-phosphoethanolamine dodecanoyl ⇌ H+ + Glycerophosphoethanolamine + ddca in the cytosol. Lysophospholipase L2 (2-acylglycerophosphoethanolamine, n-C12:0) (EC 3.1.1.5), encoded by 1623_._14_._peg_._1816.
- H2O + L-2-Lysophosphatidylethanolamine ⇌ H+ + Glycerophosphoethanolamine + octadecenoate in the cytosol. Lysophospholipase L1 (2-acylglycerophosphoethanolamine, n-C18:1) (periplasm) (EC 3.1.1.5), encoded by 1623_._14_._peg_._1816.
- H2O + 2-Acyl-sn-glycero-3-phosphoethanolamine (n-C16:0) ⇌ H+ + Palmitate + Glycerophosphoethanolamine in the cytosol. Lysophospholipase L2 (2-acylglycerophosphoethanolamine, n-C16:0) (EC 3.1.1.5), encoded by 1623_._14_._peg_._1816.
- H2O + 1-hexadecanoyl-sn-glycerol 3-phosphate ⇌ 2 H+ + Glycerol-3-phosphate + Palmitate in the cytosol. Lysophospholipase L1 (2-acylglycerophosphotidate, n-C16:0) (periplasm) (EC 3.1.1.5), encoded by 1623_._14_._peg_._1816.
- Glycerol-3-phosphate + CDP-1,2-diisopentadecanoylglycerol ⇌ CMP + Diisopentadecanoylphosphatidylglycerophosphate in the cytosol. isopentadecanoyl-CDPdiacylglycerol:sn-glycerol-3-phosphate 3-phosphatidyltransferase (EC 2.7.8.5), encoded by 1623_._14_._peg_._841.
- H2O + Diisopentadecanoylphosphatidylglycerophosphate → Phosphate + H+ + Diisopentadecanoylphosphatidylglycerol in the cytosol. isopentadecanoyl-Phosphatidylglycerophosphate phosphohydrolase (EC 3.1.3.27), encoded by 1623_._14_._peg_._318.
- H2O + 2-dodecanoyl-sn-glycerol 3-phosphate ⇌ 2 H+ + Glycerol-3-phosphate + ddca in the cytosol. Lysophospholipase L2 (2-acylglycerophosphotidate, n-C12:0) (EC 3.1.1.5), encoded by 1623_._14_._peg_._1816.
- H2O + 1-dodecanoyl-sn-glycerol 3-phosphate ⇌ H+ + Glycerol-3-phosphate + ddca in the cytosol. Lysophospholipase L1 (2-acylglycerophosphotidate, n-C12:0) (periplasm) (EC 3.1.1.5), encoded by 1623_._14_._peg_._1816.
- H2O + 2-octadec-11-enoyl-sn-glycerol 3-phosphate ⇌ 2 H+ + Glycerol-3-phosphate + octadecenoate in the cytosol. Lysophospholipase L2 (2-acylglycerophosphotidate, n-C18:1) (EC 3.1.1.5), encoded by 1623_._14_._peg_._1816.
- H2O + 1-octadec-11-enoyl-sn-glycerol 3-phosphate ⇌ 2 H+ + Glycerol-3-phosphate + octadecenoate in the cytosol. Lysophospholipase L1 (2-acylglycerophosphotidate, n-C18:1) (periplasm) (EC 3.1.1.5), encoded by 1623_._14_._peg_._1816.
- Glycerol-3-phosphate + CDP-1,2-dianteisopentadecanoylglycerol ⇌ CMP + Dianteisopentadecanoylphosphatidylglycerophosphate in the cytosol. anteisopentadecanoyl-CDPdiacylglycerol:sn-glycerol-3-phosphate 3-phosphatidyltransferase (EC 2.7.8.5), encoded by 1623_._14_._peg_._841.
- H2O + Dianteisopentadecanoylphosphatidylglycerophosphate → Phosphate + H+ + Dianteisopentadecanoylphosphatidylglycerol in the cytosol. anteisopentadecanoyl-Phosphatidylglycerophosphate phosphohydrolase (EC 3.1.3.27), encoded by 1623_._14_._peg_._318.
- Glycerol-3-phosphate + CDP-1,2-dihexadecanoylglycerol ⇌ CMP + Phosphatidylglycerophosphate dihexadecanoyl in the cytosol. Phosphatidylglycerol synthase (n-C16:0) (EC 2.7.8.5), encoded by 1623_._14_._peg_._841.
- H2O + Phosphatidylglycerophosphate dihexadecanoyl → Phosphate + H+ + Phosphatidylglycerol dihexadecanoyl in the cytosol. phosphatidylglycerol phosphate phosphatase (n-C16:0) (EC 3.1.3.27), encoded by 1623_._14_._peg_._318.
- Glycerol-3-phosphate + CDP-1,2-dioctadec-11-enoylglycerol ⇌ CMP + Phosphatidylglycerophosphate dioctadec-11-enoyl in the cytosol. Phosphatidylglycerol synthase (n-C18:1) (EC 2.7.8.5), encoded by 1623_._14_._peg_._841.
- H2O + Phosphatidylglycerophosphate dioctadec-11-enoyl → Phosphate + H+ + Phosphatidylglycerol dioctadec-11-enoyl in the cytosol. phosphatidylglycerol phosphate phosphatase (n-C18:1) (EC 3.1.3.27), encoded by 1623_._14_._peg_._318.
- H2O + 2-octadecanoyl-sn-glycerol 3-phosphate ⇌ 2 H+ + Glycerol-3-phosphate + ocdca in the cytosol. Lysophospholipase L2 (2-acylglycerophosphotidate, n-C18:0) (EC 3.1.1.5), encoded by 1623_._14_._peg_._1816.
- H2O + 1-octadecanoyl-sn-glycerol 3-phosphate ⇌ H+ + Glycerol-3-phosphate + ocdca in the cytosol. Lysophospholipase L1 (2-acylglycerophosphotidate, n-C18:0) (periplasm) (EC 3.1.1.5), encoded by 1623_._14_._peg_._1816.
- Glycerol-3-phosphate + CDP-1,2-diisohexadecanoylglycerol ⇌ CMP + Diisohexadecanoylphosphatidylglycerophosphate in the cytosol. isohexadecanoyl-CDPdiacylglycerol:sn-glycerol-3-phosphate 3-phosphatidyltransferase (EC 2.7.8.5), encoded by 1623_._14_._peg_._841.
- H2O + Diisohexadecanoylphosphatidylglycerophosphate → Phosphate + H+ + Diisohexadecanoylphosphatidylglycerol in the cytosol. isohexadecanoyl-Phosphatidylglycerophosphate phosphohydrolase (EC 3.1.3.27), encoded by 1623_._14_._peg_._318.
- H2O + 2-hexadec-9-enoyl-sn-glycerol 3-phosphate ⇌ 2 H+ + Glycerol-3-phosphate + hexadecenoate in the cytosol. Lysophospholipase L2 (2-acylglycerophosphotidate, n-C16:1) (EC 3.1.1.5), encoded by 1623_._14_._peg_._1816.
- Glycerol-3-phosphate + CDP-1,2-dioctadecanoylglycerol ⇌ CMP + Phosphatidylglycerophosphate dioctadecanoyl in the cytosol. Phosphatidylglycerol synthase (n-C18:0) (EC 2.7.8.5), encoded by 1623_._14_._peg_._841.
- H2O + Phosphatidylglycerophosphate dioctadecanoyl → Phosphate + H+ + Phosphatidylglycerol dioctadecanoyl in the cytosol. phosphatidylglycerol phosphate phosphatase (n-C18:0) (EC 3.1.3.27), encoded by 1623_._14_._peg_._318.
- 2 Phosphatidylglycerol dioctadecanoyl → Glycerol + Stearoylcardiolipin (B. subtilis) in the cytosol. stearoyl-cardiolipin synthase, no gene assigned.
- H2O + 2-hexadecanoyl-sn-glycerol 3-phosphate ⇌ 2 H+ + Glycerol-3-phosphate + Palmitate in the cytosol. Lysophospholipase L2 (2-acylglycerophosphotidate, n-C16:0) (EC 3.1.1.5), encoded by 1623_._14_._peg_._1816.
- Glycerol-3-phosphate + CDP-1,2-ditetradec-7-enoylglycerol ⇌ CMP + Phosphatidylglycerophosphate ditetradec-7-enoyl in the cytosol. Phosphatidylglycerol synthase (n-C14:1) (EC 2.7.8.5), encoded by 1623_._14_._peg_._841.
- H2O + Phosphatidylglycerophosphate ditetradec-7-enoyl → Phosphate + H+ + Phosphatidylglycerol ditetradec-7-enoyl in the cytosol. phosphatidylglycerol phosphate phosphatase (n-C14:1) (EC 3.1.3.27), encoded by 1623_._14_._peg_._318.
- H2O + 2-tetradecanoyl-sn-glycerol 3-phosphate ⇌ 2 H+ + Glycerol-3-phosphate + Myristic acid in the cytosol. Lysophospholipase L2 (2-acylglycerophosphotidate, n-C14:0) (EC 3.1.1.5), encoded by 1623_._14_._peg_._1816.
- Glycerol-3-phosphate + CDP-1,2-ditetradecanoylglycerol ⇌ CMP + Phosphatidylglycerophosphate ditetradecanoyl in the cytosol. Phosphatidylglycerol synthase (n-C14:0) (EC 2.7.8.5), encoded by 1623_._14_._peg_._841.
- H2O + Phosphatidylglycerophosphate ditetradecanoyl → Phosphate + H+ + Phosphatidylglycerol ditetradecanoyl in the cytosol. phosphatidylglycerol phosphate phosphatase (n-C14:0) (EC 3.1.3.27), encoded by 1623_._14_._peg_._318.
- H2O + 1-hexadec-9-enoyl-sn-glycerol 3-phosphate ⇌ 2 H+ + Glycerol-3-phosphate + hexadecenoate in the cytosol. Lysophospholipase L1 (2-acylglycerophosphotidate, n-C16:1) (periplasm) (EC 3.1.1.5), encoded by 1623_._14_._peg_._1816.
- Glycerol-3-phosphate + CDP-1,2-diisotetradecanoylglycerol ⇌ CMP + Diisotetradecanoylphosphatidylglycerophosphate in the cytosol. isotetradecanoyl-CDPdiacylglycerol:sn-glycerol-3-phosphate 3-phosphatidyltransferase (EC 2.7.8.5), encoded by 1623_._14_._peg_._841.
- H2O + Diisotetradecanoylphosphatidylglycerophosphate → Phosphate + H+ + Diisotetradecanoylphosphatidylglycerol in the cytosol. isotetradecanoyl-Phosphatidylglycerophosphate phosphohydrolase (EC 3.1.3.27), encoded by 1623_._14_._peg_._318.
- H2O + 1-tetradecanoyl-sn-glycerol 3-phosphate ⇌ H+ + Glycerol-3-phosphate + Myristic acid in the cytosol. Lysophospholipase L1 (2-acylglycerophosphotidate, n-C14:0) (periplasm) (EC 3.1.1.5), encoded by 1623_._14_._peg_._1816.
- Glycerol-3-phosphate + CDP-1,2-didodecanoylglycerol ⇌ CMP + Phosphatidylglycerophosphate didodecanoyl in the cytosol. Phosphatidylglycerol synthase (n-C12:0) (EC 2.7.8.5), encoded by 1623_._14_._peg_._841.
- H2O + Phosphatidylglycerophosphate didodecanoyl → Phosphate + H+ + Phosphatidylglycerol didodecanoyl in the cytosol. phosphatidylglycerol phosphate phosphatase (n-C14:0) (EC 3.1.3.27), encoded by 1623_._14_._peg_._318.
- Glycerol-3-phosphate + CDP-1,2-dihexadec-9-enoylglycerol ⇌ CMP + Phosphatidylglycerophosphate dihexadec-9-enoyl in the cytosol. Phosphatidylglycerol synthase (n-C16:1) (EC 2.7.8.5), encoded by 1623_._14_._peg_._841.
- H2O + Phosphatidylglycerophosphate dihexadec-9-enoyl → Phosphate + H+ + Phosphatidylglycerol dihexadec-9-enoyl in the cytosol. phosphatidylglycerol phosphate phosphatase (n-C16:1) (EC 3.1.3.27), encoded by 1623_._14_._peg_._318.
- H2O + 2-Acyl-sn-glycero-3-phosphoethanolamine tetradecanoyl ⇌ H+ + Glycerophosphoethanolamine + Myristic acid in the cytosol. Lysophospholipase L2 (2-acylglycerophosphoethanolamine, n-C14:0) (EC 3.1.1.5), encoded by 1623_._14_._peg_._1816.
- H2O + 2-Acyl-sn-glycero-3-phosphoethanolamine octadec-11-enoyl ⇌ H+ + Glycerophosphoethanolamine + octadecenoate in the cytosol. Lysophospholipase L2 (2-acylglycerophosphoethanolamine, n-C18:1) (EC 3.1.1.5), encoded by 1623_._14_._peg_._1816.
- H2O + 2-Acyl-sn-glycero-3-phosphoethanolamine (n-C18:0) ⇌ H+ + Glycerophosphoethanolamine + ocdca in the cytosol. Lysophospholipase L2 (2-acylglycerophosphoethanolamine, n-C18:0) (EC 3.1.1.5), encoded by 1623_._14_._peg_._1816.
- H2O + 1-Acyl-sn-glycero-3-phosphoethanolamine tetradecanoyl ⇌ H+ + Glycerophosphoethanolamine + Myristic acid in the cytosol. Lysophospholipase L1 (2-acylglycerophosphoethanolamine, n-C14:0) (periplasm) (EC 3.1.1.5), encoded by 1623_._14_._peg_._1816.
- H2O + 1-Acyl-sn-glycero-3-phosphoethanolamine dodecanoyl ⇌ H+ + Glycerophosphoethanolamine + ddca in the cytosol. Lysophospholipase L1 (2-acylglycerophosphoethanolamine, n-C12:0) (periplasm) (EC 3.1.1.5), encoded by 1623_._14_._peg_._1816.
- H2O + 1-Acyl-sn-glycero-3-phosphoethanolamine hexadecanoyl ⇌ H+ + Palmitate + Glycerophosphoethanolamine in the cytosol. Lysophospholipase L1 (2-acylglycerophosphoethanolamine, n-C16:0) (periplasm) (EC 3.1.1.5), encoded by 1623_._14_._peg_._1816.
- H2O + 1-Acyl-sn-glycero-3-phosphoglycerol hexadecanoyl ⇌ H+ + Palmitate + Glycerophosphoglycerol in the cytosol. Lysophospholipase L1 (2-acylglycerophosphoglycerol, n-C16:0) (periplasm) (EC 3.1.1.5), encoded by 1623_._14_._peg_._1816.
- H2O + 2-Acyl-sn-glycero-3-phosphoglycerol hexadecanoyl ⇌ H+ + Palmitate + Glycerophosphoglycerol in the cytosol. Lysophospholipase L2 (2-acylglycerophosphoglycerol, n-C16:0) (EC 3.1.1.5), encoded by 1623_._14_._peg_._1816.
- H2O + Glycerophosphoglycerol → H+ + Glycerol-3-phosphate + Glycerol in the cytosol. Glycerophosphodiester phosphodiesterase (Glycerophosphoglycerol) (EC 3.1.4.46), encoded by 1623_._14_._peg_._1992 or 1623_._14_._peg_._931.
- H2O + 1-Acyl-sn-glycero-3-phosphoglycerol hexadec-9-enoyl ⇌ H+ + Glycerophosphoglycerol + hexadecenoate in the cytosol. Lysophospholipase L1 (2-acylglycerophosphoglycerol, n-C16:1) (periplasm) (EC 3.1.1.5), encoded by 1623_._14_._peg_._1816.
- H2O + 2-Acyl-sn-glycero-3-phosphoglycerol dodecanoyl ⇌ H+ + ddca + Glycerophosphoglycerol in the cytosol. Lysophospholipase L2 (2-acylglycerophosphoglycerol, n-C12:0) (EC 3.1.1.5), encoded by 1623_._14_._peg_._1816.
- H2O + 1-Acyl-sn-glycero-3-phosphoglycerol dodecanoyl ⇌ H+ + ddca + Glycerophosphoglycerol in the cytosol. Lysophospholipase L1 (2-acylglycerophosphoglycerol, n-C12:0) (periplasm) (EC 3.1.1.5), encoded by 1623_._14_._peg_._1816.
- H2O + 1-Acyl-sn-glycero-3-phosphoglycerol octadecanoyl ⇌ H+ + ocdca + Glycerophosphoglycerol in the cytosol. Lysophospholipase L1 (2-acylglycerophosphoglycerol, n-C18:0) (periplasm) (EC 3.1.1.5), encoded by 1623_._14_._peg_._1816.
- H2O + 2-Acyl-sn-glycero-3-phosphoglycerol octadecanoyl ⇌ H+ + ocdca + Glycerophosphoglycerol in the cytosol. Lysophospholipase L2 (2-acylglycerophosphoglycerol, n-C18:0) (EC 3.1.1.5), encoded by 1623_._14_._peg_._1816.
- H+ + ocdca + 2-octadecanoyl-sn-glycerol 3-phosphate → H2O + 1,2-dioctadecanoyl-sn-glycerol 3-phosphate in the cytosol. Phospholipase A1 (phosphatidate, n-C18:0) (periplasm) (EC 3.1.1.32), no gene assigned.
- CTP + 1,2-dioctadecanoyl-sn-glycerol 3-phosphate ⇌ PPi + H+ + CDP-1,2-dioctadecanoylglycerol in the cytosol. CDP-diacylglycerol synthetase (n-C18:0) (EC 2.7.7.41), encoded by 1623_._14_._peg_._1413.
- L-Serine + CDP-1,2-dioctadecanoylglycerol → CMP + 2 H+ + phosphatidylserine dioctadecanoyl in the cytosol. Phosphatidylserine syntase (n-C18:0) (EC 2.7.8.8), encoded by 1623_._14_._peg_._834.
- 2 H+ + phosphatidylserine dioctadecanoyl ⇌ CO2 + phosphatidylethanolamine dioctadecanoyl in the cytosol. Phosphatidylserine decarboxylase (n-C18:0) (EC 4.1.1.65), encoded by 1623_._14_._peg_._835.
- ATP + 1,2-Diacyl-sn-glycerol dioctadecanoyl ⇌ ADP + 1,2-dioctadecanoyl-sn-glycerol 3-phosphate in the cytosol. diacylglycerol kinase (n-C18:0) (EC 2.7.1.107), encoded by 1623_._14_._peg_._1709.
- H2O + 1-Acyl-sn-glycero-3-phosphoglycerol tetradec-7-enoyl ⇌ H+ + Glycerophosphoglycerol + tetradecenoate in the cytosol. Lysophospholipase L1 (2-acylglycerophosphoglycerol, n-C14:1) (periplasm) (EC 3.1.1.5), encoded by 1623_._14_._peg_._1816.
- H2O + 2-Acyl-sn-glycero-3-phosphoglycerol tetradecanoyl ⇌ H+ + Glycerophosphoglycerol + Myristic acid in the cytosol. Lysophospholipase L2 (2-acylglycerophosphoglycerol, n-C14:0) (EC 3.1.1.5), encoded by 1623_._14_._peg_._1816.
- H2O + 2-Acyl-sn-glycero-3-phosphoglycerol octadec-11-enoyl ⇌ H+ + Glycerophosphoglycerol + octadecenoate in the cytosol. Lysophospholipase L2 (2-acylglycerophosphoglycerol, n-C18:1) (EC 3.1.1.5), encoded by 1623_._14_._peg_._1816.
- H2O + 1-Acyl-sn-glycero-3-phosphoglycerol tetradecanoyl ⇌ H+ + Glycerophosphoglycerol + Myristic acid in the cytosol. Lysophospholipase L1 (2-acylglycerophosphoglycerol, n-C14:0) (periplasm) (EC 3.1.1.5), encoded by 1623_._14_._peg_._1816.
- H2O + 1-Acyl-sn-glycero-3-phosphoglycerol octadec-11-enoyl ⇌ H+ + Glycerophosphoglycerol + octadecenoate in the cytosol. Lysophospholipase L1 (2-acylglycerophosphoglycerol, n-C18:1) (periplasm) (EC 3.1.1.5), encoded by 1623_._14_._peg_._1816.
- H2O + 2-Acyl-sn-glycero-3-phosphoglycerol hexadec-9-enoyl ⇌ H+ + Glycerophosphoglycerol + hexadecenoate in the cytosol. Lysophospholipase L2 (2-acylglycerophosphoglycerol, n-C16:1) (EC 3.1.1.5), encoded by 1623_._14_._peg_._1816.
- H2O + 2-Acyl-sn-glycero-3-phosphoethanolamine hexadec-9-enoyl ⇌ H+ + Glycerophosphoethanolamine + hexadecenoate in the cytosol. Lysophospholipase L2 (2-acylglycerophosphoethanolamine, n-C16:1) (EC 3.1.1.5), encoded by 1623_._14_._peg_._1816.
- H2O + 1-Acyl-sn-glycero-3-phosphoethanolamine tetradec-7-enoyl ⇌ H+ + Glycerophosphoethanolamine + tetradecenoate in the cytosol. Lysophospholipase L1 (2-acylglycerophosphoethanolamine, n-C14:1) (periplasm) (EC 3.1.1.5), encoded by 1623_._14_._peg_._1816.
- CMP-N-acetylneuraminate + GT1a ⇌ CMP + H+ + GQ1 in the cytosol. rxn03463 (EC 2.4.99.8), encoded by 1623_._14_._peg_._1737.
- Neu5Ac + GT1b ⇌ H2O + GQ1 in the cytosol. Acylneuraminyl hydrolase (EC 3.2.1.18), encoded by 1623_._14_._peg_._553.
- H2O + LACT ⇌ D-Glucose + Galactose in the cytosol. Lactose galactohydrolase (EC 3.2.1.108, 3.2.1.23), encoded by 1623_._14_._peg_._117 or 1623_._14_._peg_._117.
- H2O + Maltopentaose ⇌ D-Glucose + Maltotetraose in the cytosol. Maltodextrin glucosidase (maltopentaose), encoded by 1623_._14_._peg_._492.
- H2O + Maltohexaose ⇌ D-Glucose + Maltopentaose in the cytosol. Maltodextrin glucosidase (maltohexaose), encoded by 1623_._14_._peg_._492.
- H2O + Maltotetraose ⇌ D-Glucose + Amylotriose in the cytosol. Maltodextrin glucosidase (maltotetraose), encoded by 1623_._14_._peg_._492.
- D-Glucose ⇌ D-Fructose in the cytosol. D-glucose aldose-ketose-isomerase (EC 5.3.1.5), encoded by 1623_._14_._peg_._2110.
- ATP + D-Fructose ⇌ ADP + H+ + D-fructose-6-phosphate in the cytosol. ATP:D-fructose 6-phosphotransferase (EC 2.7.1.1, 2.7.1.4), encoded by 1623_._14_._peg_._466.
- ITP + D-fructose-6-phosphate ⇌ H+ + IDP + D-fructose-1,6-bisphosphate in the cytosol. ITP:D-fructose-6-phosphate 1-phosphotransferase (EC 2.7.1.11), encoded by 1623_._14_._peg_._1155 or 1623_._14_._peg_._828.
- UTP + D-fructose-6-phosphate ⇌ UDP + H+ + D-fructose-1,6-bisphosphate in the cytosol. UTP:D-fructose-6-phosphate 1-phosphotransferase (EC 2.7.1.11), encoded by 1623_._14_._peg_._1155 or 1623_._14_._peg_._828.
- ADP + D-fructose-6-phosphate ⇌ AMP + 2 H+ + D-fructose-1,6-bisphosphate in the cytosol. ADP:D-fructose-6-phosphate 1-phosphotransferase (EC 2.7.1.146), encoded by 1623_._14_._peg_._2129.
- CTP + D-fructose-6-phosphate ⇌ H+ + CDP + D-fructose-1,6-bisphosphate in the cytosol. CTP:D-fructose-6-phosphate 1-phosphotransferase (EC 2.7.1.11), encoded by 1623_._14_._peg_._1155 or 1623_._14_._peg_._828.
- D-mannose-6-phosphate ⇌ D-fructose-6-phosphate in the cytosol. D-mannose-6-phosphate aldose-ketose-isomerase (EC 5.3.1.8), encoded by 1623_._14_._peg_._1889.
- D-glucose-6-phosphate ⇌ D-fructose-6-phosphate in the cytosol. D-glucose-6-phosphate aldose-ketose-isomerase (EC 5.3.1.9), encoded by 1623_._14_._peg_._2110.
- H2O + Maltoheptaose ⇌ D-Glucose + Maltohexaose in the cytosol. Maltodextrin glucosidase (maltoheptaose), encoded by 1623_._14_._peg_._492.
- H2O + alpha-Methyl-D-glucoside ⇌ D-Glucose + Methanol in the cytosol. beta-glucosidase (methyl-alpha-D-glucoside) (EC 3.2.1.21), encoded by 1623_._14_._peg_._553.
- H2O + beta-Methylglucoside ⇌ D-Glucose + Methanol in the cytosol. beta-glucosidase (EC 3.2.1.21), encoded by 1623_._14_._peg_._553.
- H2O + GA1 ⇌ Galactose + GA2 in the cytosol. Gal-beta1->3GalNAc-beta1->4Gal-beta1->4Glc-beta1->1'Cer galactohydrolase (EC 3.2.1.23), encoded by 1623_._14_._peg_._117.
- H2O + GM2 ⇌ Neu5Ac + GA2 in the cytosol. rxn06752 (EC 3.2.1.18), encoded by 1623_._14_._peg_._553.
- Neu5Ac + LacCer ⇌ H2O + GM3 in the cytosol. rxn06394 (EC 3.2.1.18), encoded by 1623_._14_._peg_._553.
- H2O + GT1b ⇌ Neu5Ac + GD1b in the cytosol. rxn03467 (EC 3.2.1.18), encoded by 1623_._14_._peg_._553.
- Neu5Ac + GM1 ⇌ H2O + GD1a in the cytosol. rxn06760 (EC 3.2.1.18), encoded by 1623_._14_._peg_._553.
- CMP-N-acetylneuraminate + GD1a ⇌ CMP + H+ + GT1b in the cytosol. rxn03185 (EC 2.4.99.8), encoded by 1623_._14_._peg_._1737.
- CMP-N-acetylneuraminate + GM1 ⇌ CMP + H+ + GD1b in the cytosol. rxn06759 (EC 2.4.99.8), encoded by 1623_._14_._peg_._1737.
- ATP + Nucleoside phosphate ⇌ ADP + NDP in the cytosol. ATP:nucleoside-phosphate phosphotransferase (EC 2.7.4.4), encoded by 1623_._14_._peg_._1633.
- 24 ATP + 24 D-Alanine + Myristoyllipoteichoic acid (n=24), linked, unsubstituted → 24 PPi + 24 AMP + 50 H+ + Myristoyllipoteichoic acid (n=24), linked, D-alanine substituted in the cytosol. myristoyl-lipoteichoic acid synthesis (n=24), unlinked, D-alanine substituted, encoded by 1623_._14_._peg_._790.
- ATP + 1,2-Diacyl-sn-glycerol ditetradec-7-enoyl ⇌ ADP + 1,2-ditetradec-7-enoyl-sn-glycerol 3-phosphate in the cytosol. diacylglycerol kinase (n-C14:1) (EC 2.7.1.107), encoded by 1623_._14_._peg_._1709.
- CTP + 1,2-ditetradec-7-enoyl-sn-glycerol 3-phosphate ⇌ PPi + H+ + CDP-1,2-ditetradec-7-enoylglycerol in the cytosol. CDP-diacylglycerol synthetase (n-C14:1) (EC 2.7.7.41), encoded by 1623_._14_._peg_._1413.
- L-Serine + CDP-1,2-ditetradec-7-enoylglycerol → CMP + 2 H+ + phosphatidylserine ditetradec-7-enoyl in the cytosol. Phosphatidylserine syntase (n-C14:1) (EC 2.7.8.8), encoded by 1623_._14_._peg_._834.
- 2 H+ + phosphatidylserine ditetradec-7-enoyl ⇌ CO2 + phosphatidylethanolamine ditetradec-7-enoyl in the cytosol. Phosphatidylserine decarboxylase (n-C14:1) (EC 4.1.1.65), encoded by 1623_._14_._peg_._835.
- H2S2O3 + O-Acetyl-L-serine + trdrd → Acetate + H+ + Sulfite + L-Cysteine + trdox in the cytosol. O3-acetyl-L-serine:thiosulfate 2-amino-2-carboxyethyltransferase (reducing, L-cysteine-forming) (EC 2.5.1.47, 2.5.1.49), encoded by 1623_._14_._peg_._1124.
- NAD + (R)-Mandelate ⇌ NADH + H+ + Benzoylformate in the cytosol. rxn02687 (EC 1.1.1.379, 1.2.1.-), encoded by 1623_._14_._peg_._604.
- ATP + Volemulose ⇌ ADP + Sedoheptulose 1-phosphate in the cytosol. ATP:sedoheptulose 1-phosphotransferase (EC 2.7.1.3), encoded by 1623_._14_._peg_._989.
- NADH + 2 H+ + Riboflavin ⇌ NAD + Reduced riboflavin in the cytosol. reduced-riboflavin:NAD+ oxidoreductase (EC 1.5.1.30, 1.5.1.41), encoded by 1623_._14_._peg_._1734.
- NAD + TTP ⇌ NADP + H+ + dTDP in the cytosol. NAD kinase (dTTP) (EC 2.7.1.23), encoded by 1623_._14_._peg_._857.
- H2O + gly-pro-L → Glycine + L-Proline in the cytosol. methionyl aminopeptidase, encoded by 1623_._14_._peg_._984 or 1623_._14_._peg_._1730.
- L-Lactate + Ubiquinone-8 → Pyruvate + Ubiquinol-8 in the cytosol. lactate oxidation (EC 1.1.2.3), encoded by 1623_._14_._peg_._1061 or 1623_._14_._peg_._1798.
- ATP + 1,2-Diisopentadecanoyl-sn-glycerol ⇌ ADP + 1,2-diisopentadecanoyl-sn-glycerol 3-phosphate in the cytosol. isopentadecanoyl-Diacylglycerol kinase (EC 2.7.1.107), encoded by 1623_._14_._peg_._1709.
- CTP + 1,2-diisopentadecanoyl-sn-glycerol 3-phosphate ⇌ PPi + H+ + CDP-1,2-diisopentadecanoylglycerol in the cytosol. isopentadecanoyl-phosphatidate cytidylyltransferase (EC 2.7.7.41), encoded by 1623_._14_._peg_._1413.
- L-Serine + CDP-1,2-diisopentadecanoylglycerol → CMP + 2 H+ + Diisopentadecanoylphosphatidylserine in the cytosol. isopentadecanoyl-CDPdiacylglycerol-serine O-phosphatidyltransferase (EC 2.7.8.8), encoded by 1623_._14_._peg_._834.
- 2 H+ + Diisopentadecanoylphosphatidylserine ⇌ CO2 + Diisopentadecanoylphosphatidylethanolamine in the cytosol. isopentadecanoyl-phosphatidylserine decarboxylase (EC 4.1.1.65), encoded by 1623_._14_._peg_._835.
- H2O + H+ + Biuret ⇌ CO2 + NH3 + Urea in the cytosol. Biuret amidohydrolase (EC 3.5.1.84), encoded by 1623_._14_._peg_._1244 or 1623_._14_._peg_._1290.
- ATP + 1,2-Diacyl-sn-glycerol dioctadec-11-enoyl ⇌ ADP + 1,2-dioctadec-11-enoyl-sn-glycerol 3-phosphate in the cytosol. diacylglycerol kinase (n-C18:1) (EC 2.7.1.107), encoded by 1623_._14_._peg_._1709.
- CTP + 1,2-dioctadec-11-enoyl-sn-glycerol 3-phosphate ⇌ PPi + H+ + CDP-1,2-dioctadec-11-enoylglycerol in the cytosol. CDP-diacylglycerol synthetase (n-C18:1) (EC 2.7.7.41), encoded by 1623_._14_._peg_._1413.
- L-Serine + CDP-1,2-dioctadec-11-enoylglycerol → CMP + 2 H+ + phosphatidylserine dioctadec-11-enoyl in the cytosol. Phosphatidylserine syntase (n-C18:1) (EC 2.7.8.8), encoded by 1623_._14_._peg_._834.
- 2 H+ + phosphatidylserine dioctadec-11-enoyl ⇌ CO2 + phosphatidylethanolamine dioctadec-11-enoyl in the cytosol. Phosphatidylserine decarboxylase (n-C18:1) (EC 4.1.1.65), encoded by 1623_._14_._peg_._835.
- ATP + 1,2-Diacyl-sn-glycerol dihexadecanoyl ⇌ ADP + 1,2-dihexadecanoyl-sn-glycerol 3-phosphate in the cytosol. diacylglycerol kinase (n-C16:0) (EC 2.7.1.107), encoded by 1623_._14_._peg_._1709.
- CTP + 1,2-dihexadecanoyl-sn-glycerol 3-phosphate ⇌ PPi + H+ + CDP-1,2-dihexadecanoylglycerol in the cytosol. CDP-diacylglycerol synthetase (n-C16:0) (EC 2.7.7.41), encoded by 1623_._14_._peg_._1413.
- L-Serine + CDP-1,2-dihexadecanoylglycerol → CMP + 2 H+ + phosphatidylserine dihexadecanoyl in the cytosol. Phosphatidylserine syntase (n-C16:0) (EC 2.7.8.8), encoded by 1623_._14_._peg_._834.
- 2 H+ + phosphatidylserine dihexadecanoyl ⇌ CO2 + phosphatidylethanolamine dihexadecanoyl in the cytosol. Phosphatidylserine decarboxylase (n-C16:0) (EC 4.1.1.65), encoded by 1623_._14_._peg_._835.
- 24 ATP + 24 D-Alanine + Isopentadecanoyllipoteichoic acid (n=24), linked, unsubstituted → 24 PPi + 24 AMP + 48 H+ + Isopentadecanoyllipoteichoic acid (n=24), linked, D-alanine substituted in the cytosol. isopentadecanoyl-lipoteichoic acid synthesis (n=24), unlinked, D-alanine substituted, encoded by 1623_._14_._peg_._790.
- NADH + H+ + 14-methyl-trans-pentadec-2-enoyl-ACP → NAD + 14-methyl-pentadecanoyl-ACP in the cytosol. 14-methyl-trans-pentadec-2-enoyl-ACP:NAD+ oxidoreductase (A-specific) (EC 1.3.1.0), encoded by 1623_._14_._peg_._1927.
- ATP + NH3 + Undecaprenyl-diphospho-N-acetylmuramoyl-(N-acetylglucosamine)-L-alanyl-D-glutamyl-L-lysyl-D-alanyl-D-alanine → ADP + Phosphate + H+ + Undecaprenyl-diphospho-N-acetylmuramoyl-(N-acetylglucosamine)-L-alanyl-D-glutaminyl-L-lysyl-D-alanyl-D-alanine in the cytosol. Undecaprenyl-diphospho-N-acetylmuramoyl-(N-acetylglucosamine)- (EC 6.3.1.2), encoded by 1623_._14_._peg_._1405.
- NADH + H+ + 10-methyl-trans-undec-2-enoyl-ACP → NAD + 10-methyl-undecanoyl-ACP in the cytosol. 10-methyl-trans-undec-2-enoyl-ACP:NAD+ oxidoreductase (A-specific) (EC 1.3.1.0), encoded by 1623_._14_._peg_._1927.
- Malonyl-acyl-carrierprotein- + 10-methyl-undecanoyl-ACP → CO2 + ACP + 12-methyl-3-oxo-tridecanoyl-ACP in the cytosol. 10-methyl-undecanoyl-ACP:malonyl-[acyl-carrier-protein] C-acyltransferase (decarboxylating) (EC 2.3.1.0), encoded by (1623_._14_._peg_._172 or 1623_._14_._peg_._1937) and 1623_._14_._peg_._1933.
- NADH + H+ + 6-methyl-trans-hept-2-enoyl-ACP → NAD + 6-methyl-heptanoyl-ACP in the cytosol. 6-methyl-trans-hept-2-enoyl-ACP:NAD+ oxidoreductase (A-specific) (EC 1.3.1.0), encoded by 1623_._14_._peg_._1927.
- Malonyl-acyl-carrierprotein- + 6-methyl-heptanoyl-ACP → CO2 + ACP + 8-methyl-3-oxo-nonanoyl-ACP in the cytosol. 6-methyl-heptanoyl-ACP:malonyl-[acyl-carrier-protein] C-acyltransferase (decarboxylating) (EC 2.3.1.0), encoded by (1623_._14_._peg_._172 or 1623_._14_._peg_._1937) and 1623_._14_._peg_._1933.
- H+ + dATP + GMP ⇌ GDP + dADP in the cytosol. guanylate kinase (GMP:dATP), encoded by 1623_._14_._peg_._1633.
- NAD + 5beta-Cholestane-3alpha,7alpha,26-triol ⇌ NADH + H+ + 3alpha,7alpha-Dihydroxy-5beta-cholestan-26-al in the cytosol. rxn03282 (EC 1.1.1.1), encoded by 1623_._14_._peg_._1285 or 1623_._14_._peg_._297 or 1623_._14_._peg_._90.